Pathway: Biosynthesis of amino acids - Aerococcus loyolae
KEGG pathway aloy01230
Organism: Aerococcus loyolae (Prokaryotes > Bacteria > Bacilli > Aerococcus)
Projected from a reference pathway through KEGG orthologs, so not all of it need apply to this organism.
Class: Pathway map

## Methionine biosynthesis, aspartate => homoserine => methionine (module M00017, complete in this genome)
1. L-Aspartate => 4-Phospho-L-aspartate. ATP + L-Aspartate <=> ADP + 4-Phospho-L-aspartate (R00480, EC 2.7.2.4). Catalysed by aspartate kinase: CJ190_003965.
2. 4-Phospho-L-aspartate => L-Aspartate 4-semialdehyde. L-Aspartate 4-semialdehyde + Orthophosphate + NADP+ <=> 4-Phospho-L-aspartate + NADPH + H+ (R02291, EC 1.2.1.11). Catalysed by aspartate-semialdehyde dehydrogenase: CJ190_002230.
3. L-Aspartate 4-semialdehyde => L-Homoserine. L-Homoserine + NAD+ <=> L-Aspartate 4-semialdehyde + NADH + H+ (R01773, EC 1.1.1.3). Catalysed by homoserine dehydrogenase: CJ190_002910. Alternatively: L-Homoserine + NADP+ <=> L-Aspartate 4-semialdehyde + NADPH + H+ (R01775, EC 1.1.1.3). Catalysed by homoserine dehydrogenase: CJ190_002910.
4. L-Homoserine => O-Succinyl-L-homoserine. Succinyl-CoA + L-Homoserine <=> CoA + O-Succinyl-L-homoserine (R01777, EC 2.3.1.46). Catalysed by homoserine O-succinyltransferase/O-acetyltransferase: metA (CJ190_002805).
5. O-Succinyl-L-homoserine => L-Cystathionine. O-Succinyl-L-homoserine + L-Cysteine <=> L-Cystathionine + Succinate (R03260, EC 2.5.1.48). Catalysed by cystathionine gamma-synthase: CJ190_000245.
6. From the product of step 3: L-Homoserine => O-Phospho-L-homoserine. ATP + L-Homoserine <=> ADP + O-Phospho-L-homoserine (R01771, EC 2.7.1.39). Catalysed by homoserine kinase: thrB (CJ190_002915).
7. O-Phospho-L-homoserine => L-Cystathionine. Reaction R13363. No gene is listed for this step.
8. L-Cystathionine => L-Homocysteine. L-Cystathionine + H2O <=> L-Homocysteine + Ammonia + Pyruvate (R01286, EC 4.4.1.13). Catalysed by cysteine-S-conjugate beta-lyase: CJ190_008870.
9. L-Homocysteine => L-Methionine. 5-Methyltetrahydropteroyltri-L-glutamate + L-Homocysteine <=> Tetrahydropteroyltri-L-glutamate + L-Methionine (R04405, EC 2.1.1.14). Catalysed by 5-methyltetrahydropteroyltriglutamate--homocysteine methyltransferase: CJ190_000865, metE (CJ190_001380).

## Lysine biosynthesis, DAP dehydrogenase pathway, aspartate => lysine (module M00526, complete in this genome)
1. L-Aspartate => 4-Phospho-L-aspartate. Reaction R00480 (CJ190_003965), as in step 1 of module M00017.
2. 4-Phospho-L-aspartate => L-Aspartate 4-semialdehyde. Reaction R02291 (CJ190_002230), as in step 2 of module M00017.
3. L-Aspartate 4-semialdehyde => (2S,4S)-4-Hydroxy-2,3,4,5-tetrahydrodipicolinate. L-Aspartate 4-semialdehyde + Pyruvate <=> (2S,4S)-4-Hydroxy-2,3,4,5-tetrahydrodipicolinate + H2O (R10147, EC 4.3.3.7). Catalysed by 4-hydroxy-tetrahydrodipicolinate synthase: dapA (CJ190_001940).
4. (2S,4S)-4-Hydroxy-2,3,4,5-tetrahydrodipicolinate => 2,3,4,5-Tetrahydrodipicolinate. 2,3,4,5-Tetrahydrodipicolinate + NAD+ + H2O <=> (2S,4S)-4-Hydroxy-2,3,4,5-tetrahydrodipicolinate + NADH + H+ (R04198, EC 1.17.1.8). Catalysed by 4-hydroxy-tetrahydrodipicolinate reductase: dapB (CJ190_003310). Alternatively: 2,3,4,5-Tetrahydrodipicolinate + NADP+ + H2O <=> (2S,4S)-4-Hydroxy-2,3,4,5-tetrahydrodipicolinate + NADPH + H+ (R04199, EC 1.17.1.8). Catalysed by 4-hydroxy-tetrahydrodipicolinate reductase: dapB.
5. 2,3,4,5-Tetrahydrodipicolinate => L-2-Amino-6-oxoheptanedioate. L-2-Amino-6-oxoheptanedioate <=> 2,3,4,5-Tetrahydrodipicolinate + H2O (R04336). Non-enzymatic.
6. L-2-Amino-6-oxoheptanedioate => meso-2,6-Diaminoheptanedioate. meso-2,6-Diaminoheptanedioate + NADP+ + H2O <=> L-2-Amino-6-oxoheptanedioate + Ammonia + NADPH + H+ (R02755, EC 1.4.1.16). Catalysed by diaminopimelate dehydrogenase: CJ190_003725.
7. meso-2,6-Diaminoheptanedioate => L-Lysine. meso-2,6-Diaminoheptanedioate <=> L-Lysine + CO2 (R00451, EC 4.1.1.20). Catalysed by diaminopimelate decarboxylase: lysA (CJ190_003720).

## Glycolysis, core module involving three-carbon compounds (module M00002, complete in this genome)
1. Glycerone phosphate <=> D-Glyceraldehyde 3-phosphate. D-Glyceraldehyde 3-phosphate <=> Glycerone phosphate (R01015, EC 5.3.1.1). Catalysed by triosephosphate isomerase (TIM): tpiA (CJ190_003625).
2. D-Glyceraldehyde 3-phosphate <=> 3-Phospho-D-glyceroyl phosphate. D-Glyceraldehyde 3-phosphate + Orthophosphate + NAD+ <=> 3-Phospho-D-glyceroyl phosphate + NADH + H+ (R01061, EC 1.2.1.12). Catalysed by glyceraldehyde 3-phosphate dehydrogenase (phosphorylating): gap (CJ190_003615).
3. 3-Phospho-D-glyceroyl phosphate <=> 3-Phospho-D-glycerate. ATP + 3-Phospho-D-glycerate <=> ADP + 3-Phospho-D-glyceroyl phosphate (R01512, EC 2.7.2.3). Catalysed by phosphoglycerate kinase: CJ190_003620.
4. 3-Phospho-D-glycerate <=> 2-Phospho-D-glycerate. 2-Phospho-D-glycerate <=> 3-Phospho-D-glycerate (R01518, EC 5.4.2.11). Catalysed by 2,3-bisphosphoglycerate-dependent phosphoglycerate mutase: CJ190_006170, gpmA (CJ190_006175).
5. 2-Phospho-D-glycerate <=> Phosphoenolpyruvate. 2-Phospho-D-glycerate <=> Phosphoenolpyruvate + H2O (R00658, EC 4.2.1.11). Catalysed by enolase 1/2/3: eno (CJ190_003630).
6. Phosphoenolpyruvate => Pyruvate. ATP + Pyruvate <=> ADP + Phosphoenolpyruvate (R00200, EC 2.7.1.40). Catalysed by pyruvate kinase: pyk (CJ190_003205).

## Pentose phosphate pathway, non-oxidative phase, fructose-6P => ribose-5P (module M00007, complete in this genome)
1. D-Fructose 6-phosphate + D-Glyceraldehyde 3-phosphate <=> D-Erythrose 4-phosphate + D-Xylulose 5-phosphate (R01067, EC 2.2.1.1). Catalysed by transketolase: tkt (CJ190_008840).
2. D-Erythrose 4-phosphate + D-Fructose 6-phosphate <=> Sedoheptulose 7-phosphate + D-Glyceraldehyde 3-phosphate. Sedoheptulose 7-phosphate + D-Glyceraldehyde 3-phosphate <=> D-Erythrose 4-phosphate + D-Fructose 6-phosphate (R08575, EC 2.2.1.2). Catalysed by transaldolase: fsa (CJ190_008835).
3. Sedoheptulose 7-phosphate + D-Glyceraldehyde 3-phosphate <=> D-Ribose 5-phosphate + D-Xylulose 5-phosphate (R01641, EC 2.2.1.1). Catalysed by transketolase: tkt.
4. D-Xylulose 5-phosphate <=> D-Ribulose 5-phosphate. D-Ribulose 5-phosphate <=> D-Xylulose 5-phosphate (R01529, EC 5.1.3.1). Catalysed by ribulose-phosphate 3-epimerase: rpe (CJ190_002295).
5. D-Ribulose 5-phosphate <=> D-Ribose 5-phosphate. D-Ribose 5-phosphate <=> D-Ribulose 5-phosphate (R01056, EC 5.3.1.6). Catalysed by ribose 5-phosphate isomerase A: rpiA (CJ190_008850).

## Serine biosynthesis, glycerate-3P => serine (module M00020, complete in this genome)
1. 3-Phospho-D-glycerate <=> 3-Phosphonooxypyruvate. 3-Phospho-D-glycerate + NAD+ <=> 3-Phosphonooxypyruvate + NADH + H+ (R01513, EC 1.1.1.95). Catalysed by D-3-phosphoglycerate dehydrogenase / 2-oxoglutarate reductase: CJ190_003655.
2. 3-Phosphonooxypyruvate <=> O-Phospho-L-serine. O-Phospho-L-serine + 2-Oxoglutarate <=> 3-Phosphonooxypyruvate + L-Glutamate (R04173, EC 2.6.1.52). Catalysed by phosphoserine aminotransferase: serC (CJ190_003650).
3. O-Phospho-L-serine => L-Serine. O-Phospho-L-serine + H2O <=> L-Serine + Orthophosphate (R00582, EC 3.1.3.3). Catalysed by phosphoserine phosphatase: CJ190_001400.

## Proline biosynthesis, glutamate => proline (module M00015, complete in this genome)
1. L-Glutamate => L-Glutamyl 5-phosphate. ATP + L-Glutamate <=> ADP + L-Glutamyl 5-phosphate (R00239, EC 2.7.2.11). Catalysed by glutamate 5-kinase: proB (CJ190_001910).
2. L-Glutamyl 5-phosphate => L-Glutamate 5-semialdehyde. L-Glutamate 5-semialdehyde + Orthophosphate + NADP+ <=> L-Glutamyl 5-phosphate + NADPH + H+ (R03313, EC 1.2.1.41). Catalysed by glutamate-5-semialdehyde dehydrogenase: CJ190_001905.
3. L-Glutamate 5-semialdehyde => (S)-1-Pyrroline-5-carboxylate. L-Glutamate 5-semialdehyde <=> (S)-1-Pyrroline-5-carboxylate + H2O (R03314). Non-enzymatic.
4. (S)-1-Pyrroline-5-carboxylate => L-Proline. L-Proline + NADP+ <=> (S)-1-Pyrroline-5-carboxylate + NADPH + H+ (R01251, EC 1.5.1.2). Catalysed by pyrroline-5-carboxylate reductase: proC (CJ190_006805).

## Arginine biosynthesis, ornithine => arginine (module M00844, complete in this genome)
1. Carbamoyl phosphate + L-Ornithine => L-Citrulline. Carbamoyl phosphate + L-Ornithine <=> Orthophosphate + L-Citrulline (R01398, EC 2.1.3.3). Catalysed by ornithine carbamoyltransferase: argF (CJ190_001340).
2. L-Citrulline + L-Aspartate => N-(L-Arginino)succinate. ATP + L-Citrulline + L-Aspartate <=> AMP + Diphosphate + N-(L-Arginino)succinate (R01954, EC 6.3.4.5). Catalysed by argininosuccinate synthase: CJ190_000160.
3. N-(L-Arginino)succinate => L-Arginine + Fumarate. N-(L-Arginino)succinate <=> Fumarate + L-Arginine (R01086, EC 4.3.2.1). Catalysed by argininosuccinate lyase: argH (CJ190_001090).

## Cysteine biosynthesis, serine => cysteine (module M00021, complete in this genome)
1. L-Serine => O-Acetyl-L-serine. L-Serine + Acetyl-CoA <=> O-Acetyl-L-serine + CoA (R00586, EC 2.3.1.30). Catalysed by serine O-acetyltransferase: CJ190_005975.
2. O-Acetyl-L-serine + Hydrogen sulfide => L-Cysteine. O-Acetyl-L-serine + Hydrogen sulfide <=> L-Cysteine + Acetate (R00897, EC 2.5.1.47). Catalysed by cysteine synthase: cysK (CJ190_005970), CJ190_007265.

## Tryptophan biosynthesis, chorismate => tryptophan (module M00023, partly present)
1. Chorismate => Anthranilate. Reaction R00985 or R00986. No gene is listed for this step.
2. Anthranilate => N-(5-Phospho-D-ribosyl)anthranilate. N-(5-Phospho-D-ribosyl)anthranilate + Diphosphate <=> Anthranilate + 5-Phospho-alpha-D-ribose 1-diphosphate (R01073, EC 2.4.2.18). Catalysed by anthranilate phosphoribosyltransferase: trpD (CJ190_000795).
3. N-(5-Phospho-D-ribosyl)anthranilate <=> 1-(2-Carboxyphenylamino)-1-deoxy-D-ribulose 5-phosphate (R03509, EC 5.3.1.24). Catalysed by phosphoribosylanthranilate isomerase: CJ190_000785.
4. 1-(2-Carboxyphenylamino)-1-deoxy-D-ribulose 5-phosphate => Indoleglycerol phosphate. 1-(2-Carboxyphenylamino)-1-deoxy-D-ribulose 5-phosphate <=> Indoleglycerol phosphate + CO2 + H2O (R03508, EC 4.1.1.48). Catalysed by indole-3-glycerol phosphate synthase: trpC (CJ190_000790).
5. Indoleglycerol phosphate => L-Tryptophan. L-Serine + Indoleglycerol phosphate <=> L-Tryptophan + D-Glyceraldehyde 3-phosphate + H2O (R02722, EC 4.2.1.20). Catalysed by tryptophan synthase alpha chain: trpA (CJ190_000775); tryptophan synthase beta chain: trpB (CJ190_000155), trpB (CJ190_000780).

## Cysteine biosynthesis, methionine => cysteine (module M00609, partly present)
1. L-Methionine => S-Adenosyl-L-methionine. Orthophosphate + Diphosphate + S-Adenosyl-L-methionine <=> ATP + L-Methionine + H2O (R00177, EC 2.5.1.6). Catalysed by S-adenosylmethionine synthetase: metK (CJ190_001955).
2. S-Adenosyl-L-methionine => S-Adenosyl-L-homocysteine. Reaction R10404. No gene is listed for this step.
3. S-Adenosyl-L-homocysteine => S-Ribosyl-L-homocysteine. S-Adenosyl-L-homocysteine + H2O <=> S-Ribosyl-L-homocysteine + Adenine (R00194, EC 3.2.2.9). Catalysed by adenosylhomocysteine nucleosidase: CJ190_003075.
4. S-Ribosyl-L-homocysteine => L-Homocysteine. S-Ribosyl-L-homocysteine <=> (S)-4,5-Dihydroxypentane-2,3-dione + L-Homocysteine (R01291, EC 4.4.1.21). Catalysed by S-ribosylhomocysteine lyase: CJ190_000530.
5. L-Homocysteine => L-Cystathionine. Reaction R10305. No gene is listed for this step.
6. L-Cystathionine => L-Cysteine. Reaction R01001. No gene is listed for this step.

## Formaldehyde assimilation, ribulose monophosphate pathway (module M00345, partly present)
1. D-Ribulose 5-phosphate + Formaldehyde <=> D-arabino-Hex-3-ulose 6-phosphate. Reaction R05338. No gene is listed for this step.
2. D-arabino-Hex-3-ulose 6-phosphate <=> D-Fructose 6-phosphate. Reaction R05339. No gene is listed for this step.
3. D-Fructose 6-phosphate <=> D-Fructose 1,6-bisphosphate. ATP + D-Fructose 6-phosphate <=> ADP + D-Fructose 1,6-bisphosphate (R00756, EC 2.7.1.11). Catalysed by 6-phosphofructokinase 1: pfkA (CJ190_003200).
4. D-Fructose 1,6-bisphosphate <=> D-Glyceraldehyde 3-phosphate. D-Fructose 1,6-bisphosphate <=> Glycerone phosphate + D-Glyceraldehyde 3-phosphate (R01068, EC 4.1.2.13). Catalysed by fructose-bisphosphate aldolase, class II: CJ190_000845.

## Further reactions
* N-Acetyl-L-2-amino-6-oxopimelate => N6-Acetyl-LL-2,6-diaminoheptanedioate. N6-Acetyl-LL-2,6-diaminoheptanedioate + 2-Oxoglutarate <=> N-Acetyl-L-2-amino-6-oxopimelate + L-Glutamate (R04467, EC 2.6.1.-). Catalysed by aminotransferase: CJ190_007530.
* N-Succinyl-LL-2,6-diaminoheptanedioate => LL-2,6-Diaminoheptanedioate. N-Succinyl-LL-2,6-diaminoheptanedioate + H2O <=> Succinate + LL-2,6-Diaminoheptanedioate (R02734, EC 3.5.1.18). Catalysed by succinyl-diaminopimelate desuccinylase: CJ190_001970, CJ190_004620.
* O-Phospho-L-homoserine => L-Threonine. O-Phospho-L-homoserine + H2O <=> L-Threonine + Orthophosphate (R01466, EC 4.2.3.1). Catalysed by threonine synthase: thrC (CJ190_002080).
* D-Ribose 5-phosphate => 5-Phospho-alpha-D-ribose 1-diphosphate. ATP + D-Ribose 5-phosphate <=> AMP + 5-Phospho-alpha-D-ribose 1-diphosphate (R01049, EC 2.7.6.1). Catalysed by ribose-phosphate pyrophosphokinase: CJ190_007325.
* Pyruvate => Oxaloacetate. ATP + Pyruvate + HCO3- <=> ADP + Orthophosphate + Oxaloacetate (R00344, EC 6.4.1.1). Catalysed by pyruvate carboxylase: CJ190_002165.
* L-Glutamate => L-Glutamine. ATP + L-Glutamate + Ammonia <=> ADP + Orthophosphate + L-Glutamine (R00253, EC 6.3.1.2). Catalysed by glutamine synthetase: glnA (CJ190_001670).
* Glycine <=> L-Serine. 5,10-Methylenetetrahydrofolate + Glycine + H2O <=> Tetrahydrofolate + L-Serine (R00945, EC 2.1.2.1). Catalysed by glycine hydroxymethyltransferase: glyA (CJ190_003780).
* (S)-1-Pyrroline-5-carboxylate => L-Proline. L-Proline + NAD+ <=> (S)-1-Pyrroline-5-carboxylate + NADH + H+ (R01248, EC 1.5.1.2). Catalysed by pyrroline-5-carboxylate reductase: proC.
* O-Phospho-L-serine => L-Cysteine. O-Phospho-L-serine + Hydrogen sulfide <=> L-Cysteine + Orthophosphate (R07274, EC 2.5.1.47). Catalysed by cysteine synthase: cysK, CJ190_007265.

## Modules complete in this genome
* Lysine biosynthesis, DAP dehydrogenase pathway, aspartate => lysine (M00526)
* Serine biosynthesis, glycerate-3P => serine (M00020)
* Cysteine biosynthesis, serine => cysteine (M00021)
* Glycolysis, core module involving three-carbon compounds (M00002)
* PRPP biosynthesis, ribose-5P => PRPP (M00005)
* Pentose phosphate pathway, non-oxidative phase, fructose-6P => ribose-5P (M00007)
* Proline biosynthesis, glutamate => proline (M00015)
* Methionine biosynthesis, aspartate => homoserine => methionine (M00017)
* Threonine biosynthesis, aspartate => homoserine => threonine (M00018)
* Arginine biosynthesis, ornithine => arginine (M00844)
